# Cardiolipin Biosynthesis CL(10:0/i-21:0/i-24:0/25:0) (SMP0605982)

Organism: Rattus norvegicus
Category: Metabolite Pathway / Metabolic
Propagated by homology from SMP0182388

## Summary
Cardiolipin (CL) is an important component of the inner mitochondrial membrane where it constitutes about 20% of the total lipid composition. It is essential for the optimal function of numerous enzymes that are involved in mitochondrial energy metabolism (Wikipedia). Cardiolipin biosynthesis occurs mainly in the mitochondria, but there also exists an alternative synthesis route for CDP-diacylglycerol that takes place in the endoplasmic reticulum. This second route may supplement this pathway. All membrane-localized enzymes are coloured dark green in the image. First, dihydroxyacetone phosphate (or glycerone phosphate) from glycolysis is used by the cytosolic enzyme glycerol-3-phosphate dehydrogenase [NAD(+)] to synthesize sn-glycerol 3-phosphate. Second, the mitochondrial outer membrane enzyme glycerol-3-phosphate acyltransferase esterifies an acyl-group to the sn-1 position of sn-glycerol 3-phosphate to form 1-acyl-sn-glycerol 3-phosphate (lysophosphatidic acid or LPA). Third, the enzyme 1-acyl-sn-glycerol-3-phosphate acyltransferase converts LPA into phosphatidic acid (PA or 1,2-diacyl-sn-glycerol 3-phosphate) by esterifying an acyl-group to the sn-2 position of the glycerol backbone. PA is then transferred to the inner mitochondrial membrane to continue cardiolipin synthesis. Fourth, magnesium-dependent phosphatidate cytidylyltransferase catalyzes the conversion of PA into CDP-diacylglycerol. Fifth, CDP-diacylglycerol--glycerol-3-phosphate 3-phosphatidyltransferase synthesizes phosphatidylglycerophosphate (PGP). Sixth, phosphatidylglycerophosphatase and protein-tyrosine phosphatase dephosphorylates PGP to form phosphatidylglycerol (PG). Last, cardiolipin synthase catalyzes the synthesis of cardiolipin by transferring a phosphatidyl group from a second CDP-diacylglycerol to PG. It requires a divalent metal cation cofactor.

## References
PMID 15057822, PMID 22673903, PMID 15489334, PMID 15632090